AGORA2 Acinetobacter baumannii ABNIH14: Nucleotide salvage pathway
Organism: Acinetobacter baumannii ABNIH14
3 reactions and 2 genes.

- Guanine + 5-Phospho-alpha-D-ribose 1-diphosphate => GMP + Diphosphate in the cytosol. Guanine Phosphoribosyltransferase (EC 2.4.2.22, 2.4.2.7, 2.4.2.8), encoded by ABNIH14_RS33570.
- Hypoxanthine + 5-Phospho-alpha-D-ribose 1-diphosphate => IMP + Diphosphate in the cytosol. Hypoxanthine Phosphoribosyltransferase (Hypoxanthine) (EC 2.4.2.8), encoded by ABNIH14_RS33570.
- 5-Phospho-alpha-D-ribose 1-diphosphate + uracil => Diphosphate + UMP in the cytosol. uracil phosphoribosyltransferase (EC 2.4.2.9), encoded by unknown gene and ABNIH14_RS25645.

Genes: ABNIH14_RS33570, ABNIH14_RS25645